One subsystem of Lactobacillus agilis strain UMNLA5 (Tjmoutinho/Lactobacillus), a genome-scale metabolic model of Ligilactobacillus agilis: 11 reactions and 10 genes.
The model file names no subsystems; reactions are grouped by the subsystem or pathway that their identifiers have in BiGG, VMH, KEGG or MetaCyc, so a group may be only a fragment of its pathway.

1. Methylthioadenosine methylthioribohydrolase, EC 3.2.2.16, 3.2.2.9
   H2O + 5-Methylthioadenosine ⇌ Adenine + 5-Methylthio-D-ribose  (cytosol)
   Genes: 1601_._16_._peg_._1034 and 1601_._16_._peg_._1034

2. S-Adenosyl-L-homocysteine homocysteinylribohydrolase, EC 3.2.2.9
   H2O + S-Adenosyl-homocysteine ⇌ Adenine + S-Ribosylhomocysteine  (cytosol)
   Genes: 1601_._16_._peg_._1034 and 1601_._16_._peg_._1034

3. O3-acetyl-L-serine:hydrogen-sulfide 2-amino-2-carboxyethyltransferase, EC 2.5.1.47, 2.5.1.65
   H2S + O-Acetyl-L-serine → Acetate + L-Cysteine  (cytosol)
   Genes: 1601_._16_._peg_._523

4. Acetyl-CoA:L-homoserine O-acetyltransferase, EC 2.3.1.31
   Acetyl-CoA + L-Homoserine → CoA + O-Acetyl-L-homoserine  (cytosol)
   Genes: 1601_._16_._peg_._1951

5. O-acetyl-L-homoserine acetate-lyase (L-homocysteine forming)
   H2S2O3 + O-Acetyl-L-homoserine + trdrd → Acetate + H+ + Sulfite + Homocysteine + trdox  (cytosol)
   Genes: 1601_._16_._peg_._342

6. S-Adenosyl-L-methionine:L-homocysteine S-methyltransferase, EC 2.1.1.10
   S-Adenosyl-L-methionine + Homocysteine → S-Adenosyl-homocysteine + L-Methionine + H+  (cytosol)
   Genes: 1601_._16_._peg_._799

7. ATP:L-methionine S-adenosyltransferase, EC 2.5.1.6
   H2O + ATP + L-Methionine → Phosphate + PPi + S-Adenosyl-L-methionine + H+  (cytosol)
   Genes: 1601_._16_._peg_._596

8. O-acetyl-L-homoserine:hydrogen sulfide S-(3-amino-3-carboxypropyl)transferase, EC 2.5.1.49, 4.2.99.10
   H2S + O-Acetyl-L-homoserine → Acetate + Homocysteine  (cytosol)
   Genes: 1601_._16_._peg_._342

9. 3-Mercaptolactate:NAD+ oxidoreductase, EC 1.1.1.27
   NAD + 3-Mercaptolactate ⇌ NADH + H+ + Mercaptopyruvate  (cytosol)
   Genes: 1601_._16_._peg_._1919 or 1601_._16_._peg_._67

10. Succinyl-CoA:L-homoserine O-succinyltransferase, EC 2.3.1.46
   Succinyl-CoA + L-Homoserine → CoA + O-Succinyl-L-homoserine  (cytosol)
   Genes: 1601_._16_._peg_._343 or 1601_._16_._peg_._522

11. O4-succinyl-L-homoserine:hydrogen sulfide S-(3-amino-3-carboxypropyl)transferase, EC 2.5.1.-, 2.5.1.48
   H2S + O-Succinyl-L-homoserine → Succinate + Homocysteine  (cytosol)
   Genes: 1601_._16_._peg_._342

Subsystem: Cysteine and methionine metabolism